Organism: Saccharomyces cerevisiae
Category: Metabolic

Description:
The biosynthesis of cardiolipin (CL) begins in the endoplasmic reticulum. Glycerone phosphate interacts with an NADPH resulting in the release of NADP and glycerol 3-phosphate. Glycerol 3-phosphate reacts with glycerol-3-phosphate O-acyltransferase resulting in the release of 1-acyl-sn-glycerol 3-phosphate (lysophosphatidic acid or LysoPA). The resulting compound reacts with an acyl-CoA via lysophosphatidate acyltransferase, resulting in the release of a phosphatidic acid (PA or 1,2-diacyl-sn-glycerol 3-phosphate). Phosphatidic acid is transported to the mitochondrial outer membrane. Once in, it gets transported into the mitochondrial inner membrane. The phosphatidic acid reacts with cytidine triphosphate through a phosphatidate cytidyltransferase resulting in the release of a CDP-diacylglycerol (CDP-DG). The resulting compound reacts with a glycerol 3-phosphate through a CDP-diacylglycerol-glycerol-3-phosphate 3-phosphatidyltransferase resulting in the release of cytidine monophosphate and phosphatidylglycerophosphate (PGP). PGP reacts with phosphatidylglycerophosphatase GEP4 resulting in the release of phosphatidylglycerol (PG). PG reacts with a CDP-DG through a cardiolipin synthase resulting in the release of CL and cytidine monophosphate. Cardiolipin remodelling begins with the removal of an acyl chain to form 1-monolysocardiolipin (1-MLCL) via the lipase Cld1p. This is followed by the enzyme Taz1p transferring an acyl chain from a phospholipid (e.g. phosphatidylcholine) to reform cardiolipin.

Reactions:
1. Hydrogen Ion + Glycerone phosphate + NADPH => NADP + Glycerol 3-phosphate
2. (2E)-Hexadecenoyl-CoA + Glycerol 3-phosphate => Coenzyme A + 1-palmitoylglycerol 3-phosphate; catalyst: Glycerol-3-phosphate O-acyltransferase (GPT2, SCT1)
3. Palmityl-CoA + 1-palmitoylglycerol 3-phosphate => Coenzyme A + PA(15:1(11Z)/15:1(9Z)); catalyst: oleoyl-CoA: lysophosphatidate acyltransferase (LOA1, ALE1, TGL4, SLC1, TGL5)
4. Transport: PA(15:1(11Z)/15:1(9Z)) [Endoplasmic Reticulum] => PA(15:1(11Z)/15:1(9Z)) [Mitochondrial Outer Membrane]; transporter: ERMES COMPLEX (MMM1, MDM12, MDM10, MDM34)
5. Transport: PA(15:1(11Z)/15:1(9Z)) [Mitochondrial Outer Membrane] => PA(15:1(11Z)/15:1(9Z)) [Inner Membrane]; transporter: Ups1/Mdm35p heterodimer (UPS1, MDM35)
6. Cytidine triphosphate + PA(15:1(11Z)/15:1(9Z)) + Hydrogen Ion => CDP-DG(15:1(11Z)/15:1(9Z)) + Pyrophosphate; catalyst: Phosphatidate cytidylyltransferase (CDS1, TAM41); EC 2.7.7.41
7. CDP-DG(15:1(11Z)/15:1(9Z)) + Glycerol 3-phosphate => Cytidine monophosphate + Hydrogen Ion + PGP(15:1(11Z)/15:1(9Z)); catalyst: CDP-diacylglycerol--glycerol-3-phosphate 3-phosphatidyltransferase (PGS1); EC 2.7.8.5
8. Water + PGP(15:1(11Z)/15:1(9Z)) => PG(15:1(11Z)/15:1(9Z)) + Phosphate; catalyst: Phosphatidylglycerophosphatase GEP4, mitochondrial (GEP4); EC 3.1.3.27
9. PG(15:1(11Z)/15:1(9Z)) + CDP-DG(15:1(11Z)/25:1(9Z)) => Cytidine monophosphate + Hydrogen Ion + CL(15:1(11Z)/15:1(9Z)/15:1(11Z)/25:1(9Z)); catalyst: Cardiolipin synthase (CMP-forming) (CRD1); EC 2.7.8.41
10. CL(15:1(11Z)/15:1(9Z)/15:1(11Z)/25:1(9Z)) => CL(15:1(11Z)/15:1(9Z)/15:1(11Z)/25:1(9Z)) (the change is not specified)
11. CL(15:1(11Z)/15:1(9Z)/15:1(11Z)/25:1(9Z)) => 1-MLCL(0:0/16:0/16:0/16:0); catalyst: lipase Cldp1 (CENPK1137D_3078)
12. 1-MLCL(0:0/16:0/16:0/16:0) => 2-MLCL(16:0/16:0/16:0/0:0)
13. 2-MLCL(16:0/16:0/16:0/0:0) => 2-MLCL(16:0/16:0/16:0/0:0) (the change is not specified)
14. 2-MLCL(16:0/16:0/16:0/0:0) => CL(15:1(11Z)/15:1(9Z)/15:1(11Z)/25:1(9Z)); catalyst: transacylase Taz1p (CENPK1137D_1833)

Proteins:
Glycerol-3-phosphate O-acyltransferase 2 (GPT2, P36148); Glycerol-3-phosphate O-acyltransferase 1 (SCT1, P32784); acyl-CoA:lyso-phospholipid acyltransferase (ALE1, Q08548); Probable 1-acyl-sn-glycerol-3-phosphate acyltransferase (SLC1, P33333); Lipase 4 (TGL4, P36165); Lysophosphatidic acid:oleoyl-CoA acyltransferase 1 (LOA1, Q06508); Lipase 5 (TGL5, Q12043); CDP-diacylglycerol--glycerol-3-phosphate 3-phosphatidyltransferase (PGS1, P25578); Phosphatidate cytidylyltransferase, mitochondrial (TAM41, P53230); Phosphatidylglycerophosphatase GEP4, mitochondrial (GEP4, P38812); Protein UPS1, mitochondrial (UPS1, Q05776); Mitochondrial distribution and morphology protein 34 (MDM34, P53083); Phosphatidate cytidylyltransferase (CDS1, P38221); Mitochondrial distribution and morphology protein 35 (MDM35, O60200); Maintenance of mitochondrial morphology protein 1 (MMM1, P41800); Mitochondrial distribution and morphology protein 10 (MDM10, P18409); Mitochondrial distribution and morphology protein 12 (MDM12, Q92328); Cardiolipin synthase (CMP-forming) (CRD1, Q07560); lipase Cldp1 (CENPK1137D_3078, N1P9W4); transacylase Taz1p (CENPK1137D_1833, N1NWI7)

Metabolites:
(2E)-Hexadecenoyl-CoA; 1-MLCL(0:0/16:0/16:0/16:0); 1-palmitoylglycerol 3-phosphate; 2-MLCL(16:0/16:0/16:0/0:0); CDP-DG(15:1(11Z)/15:1(9Z)); CDP-DG(15:1(11Z)/25:1(9Z)); CL(15:1(11Z)/15:1(9Z)/15:1(11Z)/25:1(9Z)); Coenzyme A; Cytidine monophosphate; Cytidine triphosphate; Glycerol 3-phosphate; Glycerone phosphate; Hydrogen Ion; NADP; NADPH; PA(15:1(11Z)/15:1(9Z)); PG(15:1(11Z)/15:1(9Z)); PGP(15:1(11Z)/15:1(9Z)); Palmityl-CoA; Phosphate; Pyrophosphate; Water

Pathway: Cardiolipin Biosynthesis CL(15:1(11Z)/15:1(9Z)/15:1(11Z)/25:1(9Z)) (SMP0011060, PW011918)